A KEGG organism pathway
Organism: Rhodococcus sp. RDE2 (Prokaryotes > Bacteria > Actinomycetota > Rhodococcus)
Derived from the reference map by orthology, which does not show that the pathway is active here.
Only part of this genome's gene assignments is listed here. (part 7 of 7)

Further reactions:
* Dopamine <=> 3-Methoxytyramine. S-Adenosyl-L-methionine + Dopamine <=> S-Adenosyl-L-homocysteine + 3-Methoxytyramine (R04301, EC 2.1.1.6). Catalysed by catechol O-methyltransferase: RDE2_19710.
* Homovanillate <=> 3,4-Dihydroxyphenylacetate. S-Adenosyl-L-methionine + 3,4-Dihydroxyphenylacetate <=> S-Adenosyl-L-homocysteine + Homovanillate (R03304, EC 2.1.1.6). Catalysed by catechol O-methyltransferase: RDE2_19710.
* Propanoate <=> Propanoyl-CoA. ATP + Propanoate + CoA <=> AMP + Diphosphate + Propanoyl-CoA (R00925, EC 6.2.1.1, 6.2.1.17). Catalysed by acetyl-CoA synthetase: acsA, RDE2_19570; propionyl-CoA synthetase: prpE (RDE2_09420).
* Propanoate <=> Propanoyl phosphate. ATP + Propanoate <=> ADP + Propanoyl phosphate (R01353, EC 2.7.2.1). Catalysed by acetate kinase: ackA.
* D-Tagatose 6-phosphate <=> D-Tagatose 1,6-bisphosphate. D-Tagatose 6-phosphate + ATP <=> D-Tagatose 1,6-bisphosphate + ADP (R03236, EC 2.7.1.11). Catalysed by 6-phosphofructokinase 2: RDE2_21980; ATP-dependent phosphofructokinase / diphosphate-dependent phosphofructokinase: pfkA.
* D-Tagatose 6-phosphate <=> D-Tagatose 1,6-bisphosphate. CTP + D-Tagatose 6-phosphate <=> CDP + D-Tagatose 1,6-bisphosphate (R03237, EC 2.7.1.11). Catalysed by 6-phosphofructokinase 2: RDE2_21980.
* D-Tagatose 6-phosphate <=> D-Tagatose 1,6-bisphosphate. UTP + D-Tagatose 6-phosphate <=> UDP + D-Tagatose 1,6-bisphosphate (R03238, EC 2.7.1.11). Catalysed by 6-phosphofructokinase 2: RDE2_21980.
* D-Tagatose 6-phosphate <=> D-Tagatose 1,6-bisphosphate. ITP + D-Tagatose 6-phosphate <=> IDP + D-Tagatose 1,6-bisphosphate (R03239, EC 2.7.1.11). Catalysed by 6-phosphofructokinase 2: RDE2_21980.
* myo-Inositol 4-phosphate <=> myo-Inositol. myo-Inositol 4-phosphate + H2O <=> myo-Inositol + Orthophosphate (R01186, EC 3.1.3.25). Catalysed by myo-inositol-1(or 4)-monophosphatase: RDE2_20790, impA.
* 4-Aminobutyraldehyde <=> 4-Aminobutanoate. 4-Aminobutyraldehyde + NADP+ + H2O <=> 4-Aminobutanoate + NADPH + H+ (R01986, EC 1.2.1.3). Catalysed by aldehyde dehydrogenase (NAD+): aldA.
* 4-Aminobutyraldehyde <=> 4-Aminobutanoate. 4-Aminobutyraldehyde + NAD+ + H2O <=> 4-Aminobutanoate + NADH + H+ (R02549, EC 1.2.1.3). Catalysed by aldehyde dehydrogenase (NAD+): aldA.
* L-Adrenaline <=> L-Metanephrine. S-Adenosyl-L-methionine + L-Adrenaline <=> S-Adenosyl-L-homocysteine + L-Metanephrine (R02920, EC 2.1.1.6). Catalysed by catechol O-methyltransferase: RDE2_19710.
* 3,4-Dihydroxyphenylethyleneglycol <=> 3-Methoxy-4-hydroxyphenylethyleneglycol. S-Adenosyl-L-methionine + 3,4-Dihydroxyphenylethyleneglycol <=> S-Adenosyl-L-homocysteine + 3-Methoxy-4-hydroxyphenylethyleneglycol (R04881, EC 2.1.1.6). Catalysed by catechol O-methyltransferase: RDE2_19710.
* 3,4-Dihydroxymandelate <=> 3-Methoxy-4-hydroxymandelate. S-Adenosyl-L-methionine + 3,4-Dihydroxymandelate <=> S-Adenosyl-L-homocysteine + 3-Methoxy-4-hydroxymandelate (R04887, EC 2.1.1.6). Catalysed by catechol O-methyltransferase: RDE2_19710.
* L-Noradrenaline <=> L-Normetanephrine. S-Adenosyl-L-methionine + L-Noradrenaline <=> S-Adenosyl-L-homocysteine + L-Normetanephrine (R02534, EC 2.1.1.6). Catalysed by catechol O-methyltransferase: RDE2_19710.
* N-Methylhydantoin <=> N-Carbamoylsarcosine. ATP + N-Methylhydantoin + 2 H2O <=> ADP + Orthophosphate + N-Carbamoylsarcosine (R03187, EC 3.5.2.14). Catalysed by N-methylhydantoinase A: RDE2_45010; N-methylhydantoinase B: RDE2_45000.
* L-Glutamate 5-semialdehyde <=> L-Glutamate. L-Glutamate 5-semialdehyde + NAD+ + H2O <=> L-Glutamate + NADH + H+ (R00245, EC 1.2.1.88). Catalysed by RHH-type transcriptional regulator, proline utilization regulon repressor / proline dehydrogenase / delta 1-pyrroline-5-carboxylate dehydrogenase: RDE2_42000.
* 3'-Phosphoadenylyl sulfate <=> Adenylyl sulfate. 3'-Phosphoadenylyl sulfate + H2O <=> Adenylyl sulfate + Orthophosphate (R00508, EC 3.1.3.7). Catalysed by 3'(2'), 5'-bisphosphate nucleotidase: RDE2_17000; bifunctional oligoribonuclease and PAP phosphatase NrnA: RDE2_19790.
* sn-Glycerol 3-phosphate <=> Glycerone phosphate. sn-Glycerol 3-phosphate + NAD+ <=> Glycerone phosphate + NADH + H+ (R00842, EC 1.1.1.94). Catalysed by glycerol-3-phosphate dehydrogenase (NAD(P)+): gpsA_1 (RDE2_31510), gpsA_2 (RDE2_47790).
* sn-Glycerol 3-phosphate <=> Glycerone phosphate. sn-Glycerol 3-phosphate + NADP+ <=> Glycerone phosphate + NADPH + H+ (R00844, EC 1.1.1.94). Catalysed by glycerol-3-phosphate dehydrogenase (NAD(P)+): gpsA_1, gpsA_2.
* sn-Glycerol 3-phosphate <=> Glycerol. ATP + Glycerol <=> ADP + sn-Glycerol 3-phosphate (R00847, EC 2.7.1.30). Catalysed by glycerol kinase: glpK (RDE2_34050).
* sn-Glycerol 3-phosphate <=> Glycerone phosphate. sn-Glycerol 3-phosphate + FAD <=> Glycerone phosphate + FADH2 (R00848, EC 1.1.5.3). Catalysed by glycerol-3-phosphate dehydrogenase: glpD2 (RDE2_34040).
* Taurocholate <=> Cholic acid. Taurocholate + H2O <=> Cholic acid + Taurine (R02797, EC 3.5.1.24). Catalysed by choloylglycine hydrolase: RDE2_40540.
* Glycocholate <=> Cholic acid. Glycocholate + H2O <=> Cholic acid + Glycine (R05835, EC 3.5.1.24). Catalysed by choloylglycine hydrolase: RDE2_40540.
* Ethanolamine <=> Acetaldehyde. Ethanolamine <=> Acetaldehyde + Ammonia (R00749, EC 4.3.1.7). Catalysed by ethanolamine ammonia-lyase large subunit: eutB (RDE2_47060); ethanolamine ammonia-lyase small subunit: eutC (RDE2_47050).
* CDP-diacylglycerol <=> Phosphatidylglycerophosphate. CDP-diacylglycerol + sn-Glycerol 3-phosphate <=> CMP + Phosphatidylglycerophosphate (R01801, EC 2.7.8.5). Catalysed by CDP-diacylglycerol---glycerol-3-phosphate 3-phosphatidyltransferase: pgsA (RDE2_20150).
* CDP-diacylglycerol + Phosphatidylglycerol <=> Cardiolipin. Phosphatidylglycerol + CDP-diacylglycerol <=> Cardiolipin + CMP (R02030, EC 2.7.8.41). Catalysed by cardiolipin synthase (CMP-forming): RDE2_27290.
* D-Glucose 6-phosphate <=> D-Fructose 6-phosphate (R00771, EC 5.3.1.9). Catalysed by glucose-6-phosphate isomerase: pgi_1, pgi_2.
* D-Glucose 6-phosphate <=> 1D-myo-Inositol 3-phosphate (R07324, EC 5.5.1.4). Catalysed by myo-inositol-1-phosphate synthase: RDE2_49400.
* Cys-Gly <=> Glycine + L-Cysteine. Cys-Gly + H2O <=> L-Cysteine + Glycine (R00899, EC 3.4.11.1, 3.4.11.2). Catalysed by leucyl aminopeptidase: pepA_2 (RDE2_30340); aminopeptidase N: pepN (RDE2_18240), RDE2_25880.
* R-S-Cysteinylglycine <=> S-Substituted L-cysteine. R-S-Cysteinylglycine + H2O <=> S-Substituted L-cysteine + Glycine (R04951, EC 3.4.11.1, 3.4.11.2). Catalysed by leucyl aminopeptidase: pepA_2; aminopeptidase N: pepN, RDE2_25880.
* Formamide <=> Ammonia. Formamide + H2O <=> Formate + Ammonia (R00524, EC 3.5.1.49). Catalysed by formamidase: RDE2_12470.
* L-Asparagine <=> L-Aspartate. ATP + L-Aspartate + L-Glutamine + H2O <=> AMP + Diphosphate + L-Asparagine + L-Glutamate (R00578, EC 6.3.5.4). Catalysed by asparagine synthase (glutamine-hydrolysing): asnB (RDE2_30250).
* ITP <=> IMP. ITP + H2O <=> IMP + Diphosphate (R00720, EC 3.6.1.66). Catalysed by XTP/dITP diphosphohydrolase: rdgB; nucleoside triphosphate diphosphatase: RDE2_11420.
* ITP <=> IDP. ATP + IDP <=> ADP + ITP (R00722, EC 2.7.4.6). Catalysed by nucleoside-diphosphate kinase: ndk.
* Ethanol <=> Acetaldehyde. Ethanol + NADP+ <=> Acetaldehyde + NADPH + H+ (R00746, EC 1.1.1.2). Catalysed by alcohol dehydrogenase (NADP+): adh_1 (RDE2_37750).
* Mannitol <=> D-Fructose. Mannitol + NAD+ <=> D-Fructose + NADH + H+ (R00868, EC 1.1.1.67). Catalysed by mannitol 2-dehydrogenase: RDE2_12720.
* D-Sorbitol <=> D-Fructose. D-Sorbitol + NAD+ <=> D-Fructose + NADH + H+ (R00875, EC 1.1.1.14). Catalysed by L-iditol 2-dehydrogenase: RDE2_12710.
* D-Ribose <=> D-Ribose 5-phosphate. ATP + D-Ribose <=> ADP + D-Ribose 5-phosphate (R01051, EC 2.7.1.15). Catalysed by ribokinase: rbsK (RDE2_06250).
* O-Acetyl-L-homoserine <=> L-Homocysteine. O-Acetyl-L-homoserine + Hydrogen sulfide <=> L-Homocysteine + Acetate (R01287, EC 2.5.1.49). Catalysed by O-acetylhomoserine (thiol)-lyase: RDE2_44680.
* Cob(I)alamin <=> Cobamide coenzyme. ATP + Cob(I)alamin <=> Triphosphate + Cobamide coenzyme (R01492, EC 2.5.1.17). Catalysed by cob(I)alamin adenosyltransferase: RDE2_17270; cob(I)alamin adenosyltransferase: cobO.
* Deoxycytidine <=> dCMP. dCMP + H2O <=> Deoxycytidine + Orthophosphate (R01664, EC 3.1.3.5). Catalysed by 5'-nucleotidase: nagD; 5'/3'-nucleotidase: surE.
* Pyridoxal <=> Pyridoxamine. Pyridoxamine + H2O + Oxygen <=> Pyridoxal + Ammonia + Hydrogen peroxide (R01710, EC 1.4.3.5). Catalysed by pyridoxamine 5'-phosphate oxidase: pdxH_1, pdxH_2.
* Pyridoxal <=> Pyridoxine. Pyridoxine + Oxygen <=> Pyridoxal + Hydrogen peroxide (R01711, EC 1.4.3.5). Catalysed by pyridoxamine 5'-phosphate oxidase: pdxH_1, pdxH_2.
* (R)-S-Lactoylglutathione <=> (R)-Lactate. (R)-S-Lactoylglutathione + H2O <=> Glutathione + (R)-Lactate (R01736, EC 3.1.2.6). Catalysed by hydroxyacylglutathione hydrolase: RDE2_21390.
* O-Acetyl-L-homoserine <=> L-Homoserine. Acetyl-CoA + L-Homoserine <=> CoA + O-Acetyl-L-homoserine (R01776, EC 2.3.1.31). Catalysed by homoserine O-acetyltransferase/O-succinyltransferase: metX, RDE2_45770.
* Quinate <=> 3-Dehydroquinate. Quinate + NAD+ <=> 3-Dehydroquinate + NADH + H+ (R01872, EC 1.1.1.24). Catalysed by quinate/shikimate dehydrogenase (NAD+): aroE.
* O-Acetyl-L-homoserine <=> L-Homocysteine. O-Acetyl-L-homoserine + Thiosulfate + Thioredoxin + H+ <=> L-Homocysteine + Sulfite + Thioredoxin disulfide + Acetate (R02026). Catalysed by cystathionine gamma-synthase: RDE2_11750; O-acetylhomoserine (thiol)-lyase: RDE2_44680.
* Imidazole-4-acetaldehyde <=> Imidazole-4-acetate. Imidazole-4-acetaldehyde + NAD+ + H2O <=> Imidazole-4-acetate + NADH + H+ (R04065, EC 1.2.1.3). Catalysed by aldehyde dehydrogenase (NAD+): aldA.
* Nicotinamide-beta-riboside <=> Nicotinamide D-ribonucleotide. Nicotinamide D-ribonucleotide + H2O <=> Nicotinamide-beta-riboside + Orthophosphate (R02323, EC 3.1.3.5). Catalysed by 5'-nucleotidase: nagD; 5'/3'-nucleotidase: surE.
* Nicotinamide D-ribonucleotide <=> NAD+. NAD+ + H2O <=> AMP + Nicotinamide D-ribonucleotide (R00103, EC 3.6.1.22, 3.6.1.9). Catalysed by NAD+ diphosphatase: nudC, RDE2_46050; nucleoside triphosphate diphosphatase: RDE2_11420.
* Nicotinamide D-ribonucleotide <=> NAD+. ATP + Nicotinamide D-ribonucleotide <=> Diphosphate + NAD+ (R00137, EC 2.7.7.1, 2.7.7.18). Catalysed by nicotinate-nucleotide adenylyltransferase: nadD; HTH-type transcriptional regulator, transcriptional repressor of NAD biosynthesis genes: nadR.
* Nicotinamide D-ribonucleotide <=> Nicotinate D-ribonucleotide. Nicotinamide D-ribonucleotide + H2O <=> Nicotinate D-ribonucleotide + Ammonia (R02322, EC 3.5.1.42). Catalysed by nicotinamide-nucleotide amidase: RDE2_09360.
* Nicotinamide-beta-riboside <=> Nicotinamide D-ribonucleotide. ATP + Nicotinamide-beta-riboside <=> ADP + Nicotinamide D-ribonucleotide (R02324, EC 2.7.1.22). Catalysed by HTH-type transcriptional regulator, transcriptional repressor of NAD biosynthesis genes: nadR.
* Deoxycytidine <=> Deoxyuridine. Deoxycytidine + H2O <=> Deoxyuridine + Ammonia (R02485, EC 3.5.4.5). Catalysed by cytidine deaminase: RDE2_34220.
* Deoxyuridine <=> dUMP. dUMP + H2O <=> Deoxyuridine + Orthophosphate (R02102, EC 3.1.3.5). Catalysed by 5'-nucleotidase: nagD; 5'/3'-nucleotidase: surE.
* Deoxyuridine <=> Uracil. Deoxyuridine + Orthophosphate <=> Uracil + 2-Deoxy-D-ribose 1-phosphate (R02484, EC 2.4.2.4). Catalysed by thymidine phosphorylase: RDE2_34210.
* beta-D-Fructose 6-phosphate <=> alpha-D-Glucose 6-phosphate. alpha-D-Glucose 6-phosphate <=> beta-D-Fructose 6-phosphate (R02740, EC 5.3.1.9). Catalysed by glucose-6-phosphate isomerase: pgi_1, pgi_2.
* 2-Deoxy-D-ribose 5-phosphate <=> Deoxyribose. 2-Deoxy-D-ribose 5-phosphate + ADP <=> Deoxyribose + ATP (R02750, EC 2.7.1.15). Catalysed by ribokinase: rbsK.
* UDP-N-acetylmuramoyl-L-alanine <=> UDP-N-acetylmuramoyl-L-alanyl-D-glutamate. ATP + UDP-N-acetylmuramoyl-L-alanine + D-Glutamate <=> ADP + Orthophosphate + UDP-N-acetylmuramoyl-L-alanyl-D-glutamate (R02783, EC 6.3.2.9). Catalysed by UDP-N-acetylmuramoylalanine--D-glutamate ligase: murD (RDE2_29780).
* UDP-N-acetylmuramoyl-L-alanyl-gamma-D-glutamyl-L-lysine <=> UDPMurNAc(oyl-L-Ala-D-gamma-Glu-L-Lys-D-Ala-D-Ala). ATP + UDP-N-acetylmuramoyl-L-alanyl-gamma-D-glutamyl-L-lysine + D-Alanyl-D-alanine <=> ADP + Orthophosphate + UDPMurNAc(oyl-L-Ala-D-gamma-Glu-L-Lys-D-Ala-D-Ala) (R04573, EC 6.3.2.10). Catalysed by UDP-N-acetylmuramoyl-tripeptide--D-alanyl-D-alanine ligase: murF.
* MurAc(oyl-L-Ala-D-gamma-Glu-L-Lys-D-Ala-D-Ala)-diphospho-undecaprenol <=> Undecaprenyl-diphospho-N-acetylmuramoyl-(N-acetylglucosamine)-L-alanyl-gamma-D-glutamyl-L-lysyl-D-alanyl-D-alanine. MurAc(oyl-L-Ala-D-gamma-Glu-L-Lys-D-Ala-D-Ala)-diphospho-undecaprenol + UDP-N-acetyl-alpha-D-glucosamine <=> Undecaprenyl-diphospho-N-acetylmuramoyl-(N-acetylglucosamine)-L-alanyl-gamma-D-glutamyl-L-lysyl-D-alanyl-D-alanine + UDP (R05662, EC 2.4.1.227). Catalysed by UDP-N-acetylglucosamine--N-acetylmuramyl-(pentapeptide) pyrophosphoryl-undecaprenol N-acetylglucosamine transferase: murG.
* Undecaprenyl-diphospho-N-acetylmuramoyl-(N-acetylglucosamine)-L-alanyl-gamma-D-glutamyl-L-lysyl-D-alanyl-D-alanine <=> Undecaprenyl-diphospho-N-acetylmuramoyl-(N-acetylglucosamine)-L-alanyl-D-isoglutaminyl-L-lysyl-D-alanyl-D-alanine. ATP + Undecaprenyl-diphospho-N-acetylmuramoyl-(N-acetylglucosamine)-L-alanyl-gamma-D-glutamyl-L-lysyl-D-alanyl-D-alanine + Ammonia <=> ADP + Orthophosphate + Undecaprenyl-diphospho-N-acetylmuramoyl-(N-acetylglucosamine)-L-alanyl-D-isoglutaminyl-L-lysyl-D-alanyl-D-alanine (R05030, EC 6.3.5.13). Catalysed by lipid II isoglutaminyl synthase (glutamine-hydrolysing): RDE2_03510; lipid II isoglutaminyl synthase (glutamine-hydrolysing): RDE2_03520.
* XTP <=> Xanthosine 5'-phosphate. XTP + H2O <=> Xanthosine 5'-phosphate + Diphosphate (R02720, EC 3.6.1.66). Catalysed by XTP/dITP diphosphohydrolase: rdgB.
* Pantetheine <=> Pantetheine 4'-phosphate. ATP + Pantetheine <=> ADP + Pantetheine 4'-phosphate (R02971, EC 2.7.1.33). Catalysed by type I pantothenate kinase: coaA; type III pantothenate kinase: coaX.
* 3-Mercaptolactate <=> Mercaptopyruvate. 3-Mercaptolactate + NAD+ <=> Mercaptopyruvate + NADH + H+ (R03104, EC 1.1.1.27). Catalysed by L-lactate dehydrogenase: ldh.
* O-Acetyl-L-homoserine <=> L-Cystathionine. O-Acetyl-L-homoserine + L-Cysteine <=> L-Cystathionine + Acetate (R03217, EC 2.5.1.48). Catalysed by cystathionine gamma-synthase: RDE2_11750.
* 4-Trimethylammoniobutanal <=> 4-Trimethylammoniobutanoate. 4-Trimethylammoniobutanal + NAD+ + H2O <=> 4-Trimethylammoniobutanoate + NADH + H+ (R03283, EC 1.2.1.3). Catalysed by aldehyde dehydrogenase (NAD+): aldA.
* 2-Carboxy-2,5-dihydro-5-oxofuran-2-acetate <=> 3-Carboxy-cis,cis-muconate (R03307, EC 5.5.1.2). Catalysed by 3-carboxy-cis,cis-muconate cycloisomerase: RDE2_47310.
* 3-Carboxy-cis,cis-muconate <=> 3,4-Dihydroxybenzoate. 3,4-Dihydroxybenzoate + Oxygen <=> 3-Carboxy-cis,cis-muconate (R01631, EC 1.13.11.3). Catalysed by protocatechuate 3,4-dioxygenase, alpha subunit: pcaG (RDE2_18940); protocatechuate 3,4-dioxygenase, beta subunit: RDE2_18950.
* 3-(2,3-Dihydroxyphenyl)propanoate <=> 2-Hydroxy-6-oxonona-2,4-diene-1,9-dioate. 3-(2,3-Dihydroxyphenyl)propanoate + Oxygen <=> 2-Hydroxy-6-oxonona-2,4-diene-1,9-dioate (R04376, EC 1.13.11.16). Catalysed by 2,3-dihydroxyphenylpropionate 1,2-dioxygenase: mhpB.
* 2-Carboxy-2,5-dihydro-5-oxofuran-2-acetate <=> 2-Oxo-2,3-dihydrofuran-5-acetate. 2-Carboxy-2,5-dihydro-5-oxofuran-2-acetate <=> 2-Oxo-2,3-dihydrofuran-5-acetate + CO2 (R03470, EC 4.1.1.44). Catalysed by 3-oxoadipate enol-lactonase / 4-carboxymuconolactone decarboxylase: RDE2_47320.
* 3'-AMP <=> Adenosine. 3'-AMP + H2O <=> Adenosine + Orthophosphate (R01562, EC 3.1.3.6). Catalysed by 5'/3'-nucleotidase: surE.
* 3'-UMP <=> Uridine. 3'-UMP + H2O <=> Uridine + Orthophosphate (R01877, EC 3.1.3.6). Catalysed by 5'/3'-nucleotidase: surE.
* Carbamate <=> Carbamoyl phosphate. ATP + Carbamate <=> ADP + Carbamoyl phosphate (R01395, EC 6.3.5.5). Catalysed by carbamoyl-phosphate synthase large subunit: carB; carbamoyl-phosphate synthase small subunit: carA.
* D-Allose 6-phosphate <=> D-Allulose 6-phosphate (R09030, EC 5.3.1.6). Catalysed by ribose 5-phosphate isomerase B: rpiB.
* L-Selenocysteine <=> L-Alanine + Hydrogen selenide. L-Selenocysteine + Reduced acceptor <=> Hydrogen selenide + L-Alanine + Acceptor (R03599, EC 4.4.1.16). Catalysed by cysteine desulfurase / selenocysteine lyase: RDE2_22380.
* Hydrogen selenide <=> Selenophosphoric acid. ATP + Hydrogen selenide + H2O <=> AMP + Selenophosphoric acid + Orthophosphate (R03595, EC 2.7.9.3). Catalysed by selenide, water dikinase: selD (RDE2_17990).
* Selenophosphoric acid <=> L-Selenocysteinyl-tRNA(Sec). L-Seryl-tRNA(Sec) + Selenophosphoric acid <=> L-Selenocysteinyl-tRNA(Sec) + Orthophosphate (R08219, EC 2.9.1.1). Catalysed by L-seryl-tRNA(Ser) seleniumtransferase: selA (RDE2_18000).
* Phylloquinone <=> Phylloquinol. Phylloquinone + NADH + H+ <=> Phylloquinol + NAD+ (R03816, EC 1.6.5.2). Catalysed by NAD(P)H dehydrogenase (quinone): RDE2_35880; NAD(P)H dehydrogenase (quinone): RDE2_25870.
* Glutaminyl-tRNA <=> L-Glutamyl-tRNA(Gln). Glutaminyl-tRNA + L-Glutamate + Orthophosphate + ADP <=> L-Glutamyl-tRNA(Gln) + L-Glutamine + ATP + H2O (R03905, EC 6.3.5.7). Catalysed by aspartyl-tRNA(Asn)/glutamyl-tRNA(Gln) amidotransferase subunit B: gatB (RDE2_31750); aspartyl-tRNA(Asn)/glutamyl-tRNA(Gln) amidotransferase subunit C: gatC (RDE2_31860).
* 3'-CMP <=> Cytidine. 3'-CMP + H2O <=> Cytidine + Orthophosphate (R02370, EC 3.1.3.6). Catalysed by 5'/3'-nucleotidase: surE.
* 2-Hydroxyglutarate <=> 2-Hydroxyglutaryl-CoA. Acetyl-CoA + 2-Hydroxyglutarate <=> Acetate + 2-Hydroxyglutaryl-CoA (R04000, EC 2.8.3.12). Catalysed by glutaconate CoA-transferase, subunit A: RDE2_43050; glutaconate CoA-transferase, subunit B: gctB (RDE2_43060).
* 3-Hydroxyisovaleryl-CoA <=> 3-Methylcrotonyl-CoA. 3-Hydroxyisovaleryl-CoA <=> 3-Methylcrotonyl-CoA + H2O (R04137, EC 4.2.1.17). Catalysed by enoyl-CoA hydratase: RDE2_16920, paaG_3; 3-hydroxyacyl-CoA dehydrogenase / enoyl-CoA hydratase / 3-hydroxybutyryl-CoA epimerase: RDE2_03260.
* (2S,3S)-3-Hydroxy-2-methylbutanoyl-CoA <=> 2-Methylacetoacetyl-CoA. (2S,3S)-3-Hydroxy-2-methylbutanoyl-CoA + NAD+ <=> 2-Methylacetoacetyl-CoA + NADH + H+ (R04203, EC 1.1.1.35). Catalysed by 3-hydroxyacyl-CoA dehydrogenase / enoyl-CoA hydratase / 3-hydroxybutyryl-CoA epimerase: RDE2_03260.
* (2S,3S)-3-Hydroxy-2-methylbutanoyl-CoA <=> 2-Methylbut-2-enoyl-CoA. (2S,3S)-3-Hydroxy-2-methylbutanoyl-CoA <=> 2-Methylbut-2-enoyl-CoA + H2O (R04204, EC 4.2.1.17). Catalysed by enoyl-CoA hydratase: RDE2_16920, paaG_3; 3-hydroxyacyl-CoA dehydrogenase / enoyl-CoA hydratase / 3-hydroxybutyryl-CoA epimerase: RDE2_03260.
* 2-Methylbut-2-enoyl-CoA <=> (S)-2-Methylbutanoyl-CoA. (S)-2-Methylbutanoyl-CoA + Acceptor <=> 2-Methylbut-2-enoyl-CoA + Reduced acceptor (R03172, EC 1.3.8.5). Catalysed by short-chain 2-methylacyl-CoA dehydrogenase: RDE2_48770.
* Phenylpropanoate <=> trans-Cinnamate. Phenylpropanoate + NAD+ <=> trans-Cinnamate + NADH + H+ (R02252, EC 1.3.1.31). Catalysed by 2-enoate reductase: RDE2_06780.
* 3-(3-Hydroxyphenyl)propanoic acid <=> 3-(2,3-Dihydroxyphenyl)propanoate. 3-(3-Hydroxyphenyl)propanoic acid + Oxygen + NADH + H+ <=> 3-(2,3-Dihydroxyphenyl)propanoate + H2O + NAD+ (R06786, EC 1.14.13.127). Catalysed by 3-(3-hydroxy-phenyl)propionate hydroxylase: RDE2_14420.
* Phenylpropanoate <=> cis-3-(Carboxy-ethyl)-3,5-cyclo-hexadiene-1,2-diol. Phenylpropanoate + Oxygen + NADH + H+ <=> cis-3-(Carboxy-ethyl)-3,5-cyclo-hexadiene-1,2-diol + NAD+ (R06782, EC 1.14.12.19). Catalysed by 3-phenylpropionate/trans-cinnamate dioxygenase ferredoxin component: RDE2_03040.
* 5-Hydroxyindoleacetaldehyde <=> 5-Hydroxyindoleacetate. 5-Hydroxyindoleacetaldehyde + NAD+ + H2O <=> 5-Hydroxyindoleacetate + H+ + NADH (R04903, EC 1.2.1.3). Catalysed by aldehyde dehydrogenase (NAD+): aldA.
* L-Selenocysteine <=> L-Selenocystathionine. O-Phosphorylhomoserine + L-Selenocysteine <=> L-Selenocystathionine + Orthophosphate (R04944, EC 2.5.1.48). Catalysed by cystathionine gamma-synthase: RDE2_11750.
* L-Selenocystathionine <=> Selenohomocysteine. L-Selenocystathionine + H2O <=> Selenohomocysteine + Ammonia + Pyruvate (R04941, EC 4.4.1.13). Catalysed by cysteine-S-conjugate beta-lyase: RDE2_41070.
* Selenohomocysteine <=> L-Selenomethionine. Selenohomocysteine + 5-Methyltetrahydropteroyltri-L-glutamate <=> L-Selenomethionine + Tetrahydropteroyltri-L-glutamate (R09365, EC 2.1.1.13, 2.1.1.14). Catalysed by 5-methyltetrahydrofolate--homocysteine methyltransferase: metH; 5-methyltetrahydropteroyltriglutamate--homocysteine methyltransferase: metE_1, metE_2, RDE2_39170.
* L-Selenocysteine <=> L-Selenocystathionine. O-Succinyl-L-homoserine + L-Selenocysteine <=> L-Selenocystathionine + Succinate (R04946, EC 2.5.1.48). Catalysed by cystathionine gamma-synthase: RDE2_11750.
* Guanosine 3'-phosphate <=> Guanosine. Guanosine 3'-phosphate + H2O <=> Guanosine + Orthophosphate (R02148, EC 3.1.3.6). Catalysed by 5'/3'-nucleotidase: surE.
* trans-3-Chloroacrylic acid <=> trans-3-Chloroallyl aldehyde. trans-3-Chloroallyl aldehyde + H2O <=> trans-3-Chloroacrylic acid + 2 H+ (R05237, EC 1.2.1.3). Catalysed by aldehyde dehydrogenase (NAD+): aldA.
* cis-3-Chloroacrylic acid <=> cis-3-Chloroallyl aldehyde. cis-3-Chloroallyl aldehyde + H2O <=> cis-3-Chloroacrylic acid + 2 H+ (R05238, EC 1.2.1.3). Catalysed by aldehyde dehydrogenase (NAD+): aldA.
* Chloroacetic acid <=> Chloroacetaldehyde. Chloroacetaldehyde + NAD+ + H2O <=> Chloroacetic acid + NADH + H+ (R05286, EC 1.2.1.3). Catalysed by aldehyde dehydrogenase (NAD+): aldA.
* Chloroacetic acid <=> Glycolate. Chloroacetic acid + H2O <=> Glycolate + Hydrochloric acid (R05287, EC 3.8.1.2). Catalysed by 2-haloacid dehalogenase: RDE2_39570.
* Adipyl-CoA <=> 5-Carboxy-2-pentenoyl-CoA. Adipyl-CoA + FAD <=> 5-Carboxy-2-pentenoyl-CoA + FADH2 (R06943, EC 1.3.99.-). Catalysed by acyl-CoA dehydrogenase: RDE2_48530.
* 2-Chloromaleylacetate <=> 2-Maleylacetate. 2-Chloromaleylacetate + NADH <=> 2-Maleylacetate + NAD+ + Cl- (R05355, EC 1.3.1.32). Catalysed by maleylacetate reductase: macA.
* cis-2-Chloro-4-carboxymethylenebut-2-en-1,4-olide <=> 2-Chloromaleylacetate. cis-2-Chloro-4-carboxymethylenebut-2-en-1,4-olide + H2O <=> 2-Chloromaleylacetate (R05511, EC 3.1.1.45). Catalysed by carboxymethylenebutenolidase: RDE2_42990.
* Cobalt-precorrin 3 <=> Cobalt-precorrin 4. Cobalt-precorrin 3 + S-Adenosyl-L-methionine <=> Cobalt-precorrin 4 + S-Adenosyl-L-homocysteine (R05809, EC 2.1.1.131). Catalysed by precorrin-2 C20-methyltransferase / precorrin-3B C17-methyltransferase: cobI.
* 2-Fluorobenzoate <=> 2-Fluorocyclohexadiene-cis,cis-1,2-diol-1-carboxylate. 2-Fluorobenzoate + NADH + H+ + Oxygen <=> 2-Fluorocyclohexadiene-cis,cis-1,2-diol-1-carboxylate + NAD+ (R08100, EC 1.14.12.10). Catalysed by benzoate/toluate 1,2-dioxygenase subunit alpha: RDE2_47690; benzoate/toluate 1,2-dioxygenase subunit beta: RDE2_47700; benzoate/toluate 1,2-dioxygenase reductase component: RDE2_47710.
* 3-Fluorobenzoate <=> 5-Fluorocyclohexadiene-cis,cis-1,2-diol-1-carboxylate. 3-Fluorobenzoate + NADH + H+ + Oxygen <=> 5-Fluorocyclohexadiene-cis,cis-1,2-diol-1-carboxylate + NAD+ (R08109, EC 1.14.12.10). Catalysed by benzoate/toluate 1,2-dioxygenase subunit alpha: RDE2_47690; benzoate/toluate 1,2-dioxygenase subunit beta: RDE2_47700; benzoate/toluate 1,2-dioxygenase reductase component: RDE2_47710.
* 5-Fluorocyclohexadiene-cis,cis-1,2-diol-1-carboxylate <=> 4-Fluorocatechol. 5-Fluorocyclohexadiene-cis,cis-1,2-diol-1-carboxylate + NAD+ <=> 4-Fluorocatechol + NADH + CO2 + H+ (R08112, EC 1.3.1.25). Catalysed by dihydroxycyclohexadiene carboxylate dehydrogenase: benD.
* 4-Fluorocatechol <=> 3-Fluoro-cis,cis-muconate. 4-Fluorocatechol + Oxygen <=> 3-Fluoro-cis,cis-muconate (R08115, EC 1.13.11.1). Catalysed by catechol 1,2-dioxygenase: RDE2_47600.
* 3-Fluoro-cis,cis-muconate <=> 4-Fluoromuconolactone (R08116, EC 5.5.1.1). Catalysed by muconate cycloisomerase: RDE2_47590.
* 4-Fluoromuconolactone <=> 2-Maleylacetate. 4-Fluoromuconolactone + H2O <=> 2-Maleylacetate + Hydrofluoric acid (R08121, EC 3.1.1.45). Catalysed by carboxymethylenebutenolidase: RDE2_42990.
* 4-Fluorobenzoate <=> 4-Fluorocyclohexadiene-cis,cis-1,2-diol-1-carboxylate. 4-Fluorobenzoate + NADH + H+ + Oxygen <=> 4-Fluorocyclohexadiene-cis,cis-1,2-diol-1-carboxylate + NAD+ (R08110, EC 1.14.12.10). Catalysed by benzoate/toluate 1,2-dioxygenase subunit alpha: RDE2_47690; benzoate/toluate 1,2-dioxygenase subunit beta: RDE2_47700; benzoate/toluate 1,2-dioxygenase reductase component: RDE2_47710.
* 4-Fluorocyclohexadiene-cis,cis-1,2-diol-1-carboxylate <=> 4-Fluorocatechol. 4-Fluorocyclohexadiene-cis,cis-1,2-diol-1-carboxylate + NAD+ <=> 4-Fluorocatechol + NADH + CO2 + H+ (R08113, EC 1.3.1.25). Catalysed by dihydroxycyclohexadiene carboxylate dehydrogenase: benD.
* Linamarin <=> Acetone cyanohydrin. Linamarin + H2O <=> Acetone cyanohydrin + beta-D-Glucose (R10040, EC 3.2.1.21). Catalysed by beta-glucosidase: RDE2_14970.
* Biotin sulfoxide <=> Biotin. Biotin sulfoxide + NADPH + H+ <=> Biotin + NADP+ + H2O (R10127, EC 1.-.-.-). Catalysed by biotin/methionine sulfoxide reductase: RDE2_21030.
* Propan-2-ol <=> Acetone. Propan-2-ol + NAD+ <=> Acetone + NADH + H+ (R10703, EC 1.1.1.-). Catalysed by alcohol dehydrogenase: RDE2_14960.
* (S)-2-Aminobutanoate <=> 2-Oxobutanoate. (S)-2-Aminobutanoate + 2-Oxoglutarate <=> 2-Oxobutanoate + L-Glutamate (R10991, EC 2.6.1.42). Catalysed by branched-chain amino acid aminotransferase: ilvE.
* (S)-2-Aminobutanoate <=> gamma-L-Glutamyl-L-2-aminobutyrate. ATP + L-Glutamate + (S)-2-Aminobutanoate <=> ADP + Orthophosphate + gamma-L-Glutamyl-L-2-aminobutyrate (R10993, EC 6.3.2.2). Catalysed by glutamate---cysteine ligase: gshA.
* Triacylated phosphatidyl-myo-inositol tetramannoside <=> Triacylated phosphatidyl-myo-inositol pentamannoside. beta-D-Mannosylphosphodecaprenol + Triacylated phosphatidyl-myo-inositol tetramannoside <=> Decaprenol phosphate + Triacylated phosphatidyl-myo-inositol pentamannoside (R11997, EC 2.4.1.-). Catalysed by alpha-1,2-mannosyltransferase: pimE (RDE2_13130).
* Daidzin <=> Daidzein. Daidzin + H2O <=> Daidzein + beta-D-Glucose (R13051, EC 3.2.1.21). Catalysed by beta-glucosidase: RDE2_14970.

Other genes on the map:
* RDE2_17190: F-type H+-transporting ATPase subunit c [K02110]
* atpA (RDE2_17220): F-type H+/Na+-transporting ATPase subunit alpha [K02111; EC 7.1.2.2, 7.2.2.1]
* atpD (RDE2_17240): F-type H+/Na+-transporting ATPase subunit beta [K02112; EC 7.1.2.2, 7.2.2.1]
* atpH (RDE2_17210): F-type H+-transporting ATPase subunit delta [K02113]
* atpC (RDE2_17250): F-type H+-transporting ATPase subunit epsilon [K02114]
* atpG (RDE2_17230): F-type H+-transporting ATPase subunit gamma [K02115]
* ctaC (RDE2_30240): cytochrome c oxidase subunit II [K02275; EC 7.1.1.9]
* RDE2_30170: cytochrome c oxidase subunit III [K02276; EC 7.1.1.9]
* pbpB (RDE2_29820): cell division protein FtsI (penicillin-binding protein 3) [K03587; EC 3.4.16.4]
* RDE2_30190: quinol---cytochrome c reductase iron-sulfur subunit [K03890; EC 7.1.1.8]
* RDE2_30200: quinol---cytochrome-c reductase cytochrome b subunit [K03891; EC 7.1.1.8]
* pbpA (RDE2_00430): penicillin-binding protein A [K05364]
* RDE2_06150: L-ornithine N5-monooxygenase [K10531; EC 1.14.13.195, 1.14.13.196]
* RDE2_01970: polyketide synthase 13 [K12437]
* RDE2_01910: arabinofuranosyltransferase [K13687; EC 2.4.2.-]
* RDE2_02210: mannosyltransferase [K14340; EC 2.4.1.-]
* ctaF (RDE2_30230): cytochrome c oxidase subunit IV [K27109; EC 7.1.1.9]

This pathway is Metabolic pathways - Rhodococcus sp. RDE2.
KEGG pathway rhrd01100

Modules complete in this genome:
* Serine biosynthesis, glycerate-3P => serine (M00020)
* Cysteine biosynthesis, serine => cysteine (M00021)
* Shikimate pathway, phosphoenolpyruvate + erythrose-4P => chorismate (M00022)
* Histidine biosynthesis, PRPP => histidine (M00026)
* Methionine degradation (M00035)
* De novo purine biosynthesis, PRPP + glutamine => IMP (M00048)
* Adenine ribonucleotide biosynthesis, IMP => ADP,ATP (M00049)
* Pyrimidine ribonucleotide biosynthesis, UMP => UDP/UTP,CDP/CTP (M00052)
* Ectoine biosynthesis, aspartate => ectoine (M00033)
* beta-Oxidation, acyl-CoA synthesis (M00086)
* Succinate dehydrogenase, prokaryotes (M00149)
* Citrate cycle, first carbon oxidation, oxaloacetate => 2-oxoglutarate (M00010)
* Citrate cycle, second carbon oxidation, 2-oxoglutarate => oxaloacetate (M00011)
* Glycolysis, core module involving three-carbon compounds (M00002)
* Gluconeogenesis, oxaloacetate => fructose-6P (M00003)
* PRPP biosynthesis, ribose-5P => PRPP (M00005)
* Pentose phosphate pathway, oxidative phase, glucose-6P => ribulose-5P (M00006)
* Glycolysis (Embden-Meyerhof pathway), glucose => pyruvate (M00001)
* Pentose phosphate pathway, non-oxidative phase, fructose-6P => ribose-5P (M00007)
* Proline biosynthesis, glutamate => proline (M00015)
* Lysine biosynthesis, succinyl-DAP pathway, aspartate => lysine (M00016)
* Methionine biosynthesis, aspartate => homoserine => methionine (M00017)
* Threonine biosynthesis, aspartate => homoserine => threonine (M00018)
* Coenzyme A biosynthesis, pantothenate => CoA (M00120)
* Cobalamin biosynthesis, cobyrinate a,c-diamide => cobalamin (M00122)
* Biotin biosynthesis, pimeloyl-ACP/CoA => biotin (M00123)
* C5 isoprenoid biosynthesis, non-mevalonate pathway (M00096)
* Assimilatory sulfate reduction, sulfate => H2S (M00176)
* Cytochrome bc1 complex respiratory unit (M00151)
* Cytochrome c oxidase, prokaryotes (M00155)
* UDP-Glc biosynthesis, Glc => UDP-Glc (M00549)
* UDP-Gal biosynthesis, Gal => UDP-Gal (M00554)
* Dissimilatory nitrate reduction, nitrate => ammonia (M00530)
* Benzoate degradation, benzoate => catechol / methylbenzoate => methylcatechol (M00551)
* Catechol ortho-cleavage, catechol => 3-oxoadipate (M00568)
* Isoleucine biosynthesis, threonine => 2-oxobutanoate => isoleucine (M00570)
* F-type ATPase, prokaryotes and chloroplasts (M00157)
* Phosphate acetyltransferase-acetate kinase pathway, acetyl-CoA => acetate (M00579)
* Leucine biosynthesis, 2-oxoisovalerate => 2-oxoisocaproate (M00432)
* Fatty acid biosynthesis, initiation (M00082)
* Fatty acid biosynthesis, elongation (M00083)
* Pyruvate oxidation, pyruvate => acetyl-CoA (M00307)
* beta-Oxidation (M00087)
* Phosphatidylethanolamine (PE) biosynthesis, PA => PS => PE (M00093)
* Arginine biosynthesis, ornithine => arginine (M00844)
* dTDP-L-Rha biosynthesis, Glc-1P => dTDP-L-Rha (M00793)
* Glycogen biosynthesis, glucose-1P => glycogen/starch (M00854)
* Lipoic acid biosynthesis, plants and bacteria, octanoyl-ACP => dihydrolipoyl-E2/H (M00881)
* Pyrimidine deoxyribonucleotide biosynthesis, UDP => dTTP (M00938)
* Proline degradation, proline => glutamate (M00970)
* UDP-GlcNAc biosynthesis, prokaryotes, Fru-6P => UDP-GlcNAc (M00909)
* Adenine ribonucleotide degradation, AMP => Urate (M00958)
* Pyridoxal phosphate biosynthesis, R5P + glyceraldehyde-3P + glutamine => pyridoxal-P (M00916)
* Thiamine salvage pathway, HMP/HET => TMP (M00899)
* UDP-MurNAc biosynthesis, Fru-6P => UDP-MurNAc (M00995)
* GDP-L-Fuc biosynthesis, GDP-Man => GDP-L-Fuc (M01016)
* Galactofuranan biosynthesis, decaprenyl phosphate + UDP-GlcNAc (+ dTDP-Rha/UDP-Galf) => GL-5 (M00888)
* Mycolic acid biosynthesis, meromycolic acid + alpha-carboxyacyl-CoA + trehalose => TMM => TDM/mAGP/GMM (M00887)
* UDP-Galf biosynthesis, UDP-Glc => UDP-Galf (M01004)
* Meromycolic acid biosynthesis, initiation and elongation FAS II (KasA) (M00885)
* Methylcitrate cycle (M00982)
* GDP-Man biosynthesis, Fru-6P => GDP-Man (M01000)
